ecoli_k12_genome (kshitijtandon/fisabio-gapseq-workshop): glycine betaine degradation I
Organism: an organism or community that the file does not name
6 reactions and 5 genes.

reaction | equation | compartment | EC | gene rule | PMID
Sarcosine:oxygen oxidoreductase (demethylating) | H2O + O2 + Sarcosine -> H2O2 + Glycine + Formaldehyde | cytosol | 1.5.3.1 | NP_415577.1 | -
5,10-Methylenetetrahydrofolate:glycine hydroxymethyltransferase | H2O + Glycine + 5-10-Methylenetetrahydrofolate <-> L-Serine + Tetrahydrofolate | cytosol | 2.1.2.1 | NP_417046.1 | -
L-serine ammonia-lyase | L-Serine -> Pyruvate + NH3 | cytosol | 4.3.1.19, 4.2.1.16 | NP_417587.1 or NP_418220.1 or YP_026204.1 | -
L-Serine hydro-lyase (deaminating) | L-Serine <-> H2O + Dehydroalanine | cytosol | 4.3.1.17, 4.2.1.13 | NP_417587.1 or YP_026204.1 | -
2-Aminoacrylate aminohydrolase | H2O + Dehydroalanine -> Pyruvate + NH3 | cytosol | 4.3.1.17, 4.2.1.13 | NP_417587.1 or YP_026204.1 | -
5,10-methylenetetrahydromethanopterin:glycine hydroxymethyltransferase | L-Serine + H4MPT -> H2O + Glycine + 5,10-Methylenetetrahydromethanopterin | cytosol | 2.1.2.1 | NP_417046.1 | -

Genes: NP_417587.1, NP_418220.1, YP_026204.1, NP_415577.1, NP_417046.1